modelKMX_Insulin (edkerk/pcSecYeastSpecies): Reactions with no subsystem (part 48 of 115)
Organism: an organism or community that the file does not name
17127 reactions and 738 genes.

8843. KLMA 20353 M9 ERAD2B (KLMA_20353_ERAD2B)
   KLMA_20353_M9_misf -> KLMA_20353_M9_misf_G1  (endoplasmic reticulum)

8844. KLMA 20353 M9 GPImisfoldII (KLMA_20353_ERAD5B)
   KLMA_20353_M9_misf_G3 -> KLMA_20353_M9_misf_G4  (endoplasmic reticulum)

8845. KLMA_20353_M9_Survaliancecplx formation of misfoled protein_Yos9p_Hrd3p_Hrd1p_Usa1p_Der1p (KLMA_20353_ERADL_sec_Cue1p_Ubc6p_Ubc7p_Yos9p_Hrd1p_Hrd3p_Der1p_Usa1p_complex)
   KLMA_20353_M9_misf_G4 -> KLMA_20353_M9_misf_G5  (endoplasmic reticulum)

8846. KLMA_20353_degradation_misfolding_c
   KLMA 20353 misfolding -> KLMA 20353 subunit  (cytoplasm)

8847. r_KLMA_20353_subunit_degradation
   509 ATP + 509 H2O + KLMA 20353 subunit -> 509 H+ + 509 ADP + 509 phosphate + 10 L-glycine + 30 L-serine + 46 L-glutamate + 15 L-glutamine + 29 L-aspartate + 19 L-alanine + 30 L-asparagine + 16 L-arginine + 12 L-threonine + 4 L-cysteine + 5 L-tryptophan + 4 L-methionine + 35 L-leucine + 27 L-valine + 29 L-isoleucine + 32 L-lysine + 14 L-proline + 7 L-histidine + 19 L-phenylalanine + 10 L-tyrosine  (cytoplasm)

8848. KLMA 20353 M9 cycle accumulation (KLMA_20353_cycle_accumulation)
   KLMA_20353_M9_misf -> KLMA_20353_M9_misf2  (endoplasmic reticulum)

8849. KLMA 20353 M8 GLNG Golgi N linked glycosylation I sec Och1p complex (KLMA_20353_GLNG_Golgi_N_linked_glycosylation_I_sec_Och1p_complex)
   GDP-alpha-D-mannose[Golgi] + KLMA 20353 M8[Golgi] -> GDP[Golgi] + KLMA 20353 M8 GNG G1[Golgi]  (Golgi)

8850. KLMA 20353 M8 GLNG Golgi N linked glycosylation II sec MPOLI complex (KLMA_20353_GLNG_Golgi_N_linked_glycosylation_II_sec_MPOLI_complex)
   GDP-alpha-D-mannose[Golgi] + KLMA 20353 M8 GNG G1[Golgi] -> GDP[Golgi] + KLMA 20353 M8 GNG G2[Golgi]  (Golgi)

8851. KLMA 20353 M8 GLNG Golgi N linked glycosylation III sec MPoLII complex (KLMA_20353_GLNG_Golgi_N_linked_glycosylation_III_sec_MPoLII_complex)
   7.8 GDP-alpha-D-mannose[Golgi] + KLMA 20353 M8 GNG G2[Golgi] -> 7.8 GDP[Golgi] + KLMA 20353 M8 GNG G3[Golgi]  (Golgi)

8852. KLMA 20353 M8 GLNG Golgi N linked glycosylation II sec Mnn1p Mnn2p Mnn5p complex (KLMA_20353_GLNG_Golgi_N_linked_glycosylation_II_sec_Mnn1p_Mnn2p_Mnn5p_complex)
   GDP-alpha-D-mannose[Golgi] + KLMA 20353 M8 GNG G3[Golgi] -> GDP[Golgi] + KLMA 20353 M8 GNG G4[Golgi]  (Golgi)

8853. KLMA_20353_M8_GNG_G4 Mature (KLMA_20353_Mature)
   KLMA 20353 M8 GNG G4[Golgi] -> KLMA 20353 M8 GNG G4 mature[Golgi]  (Golgi)

8854. KLMA_20353_M8_GNG_G4_mature_GLER3_final demand (KLMA_20353_GLER3_Final_demand)
   KLMA_20353_mature -> KLMA_20353_folding  (endoplasmic reticulum)

8855. KLMA 20382 M9 ERAD2B (KLMA_20382_ERAD2B)
   KLMA_20382_M9_misf -> KLMA_20382_M9_misf_G1  (endoplasmic reticulum)

8856. KLMA 20382 M9 GPImisfoldII (KLMA_20382_ERAD5B)
   KLMA_20382_M9_misf_G3 -> KLMA_20382_M9_misf_G4  (endoplasmic reticulum)

8857. KLMA 20382 M9 sec Cue1p Ubc6p Ubc7p Hrd1p Hrd3p Der1p complex (KLMA_20382_ERADM_sec_Cue1p_Ubc6p_Ubc7p_Hrd1p_Hrd3p_Der1p_complex)
   KLMA_20382_M9_misf_G4 -> KLMA_20382_M9_misf_G5  (endoplasmic reticulum)

8858. KLMA 20382 M9 ERADM2 sec Cue1p Ubc6p Ubc7p Doa10p complex (KLMA_20382_ERADM2_sec_Cue1p_Ubc6p_Ubc7p_Doa10p_complex)
   KLMA_20382_M9_misf_G4 -> KLMA_20382_M9_misf_G5  (endoplasmic reticulum)

8859. KLMA_20382_degradation_misfolding_c
   KLMA 20382 misfolding -> KLMA 20382 subunit  (cytoplasm)

8860. r_KLMA_20382_subunit_degradation
   318 ATP + 318 H2O + KLMA 20382 subunit -> 318 H+ + 318 ADP + 318 phosphate + 14 L-glycine + 29 L-serine + 13 L-glutamate + 9 L-glutamine + 9 L-aspartate + 20 L-alanine + 10 L-asparagine + 2 L-arginine + 16 L-threonine + L-tryptophan + L-methionine + 30 L-leucine + 20 L-valine + 15 L-isoleucine + 18 L-lysine + 8 L-proline + 4 L-histidine + 20 L-phenylalanine + 7 L-tyrosine  (cytoplasm)

8861. KLMA 20382 M9 cycle accumulation (KLMA_20382_cycle_accumulation)
   KLMA_20382_M9_misf -> KLMA_20382_M9_misf2  (endoplasmic reticulum)

8862. KLMA 20382 M8 GLNG Golgi N linked glycosylation I sec Och1p complex (KLMA_20382_GLNG_Golgi_N_linked_glycosylation_I_sec_Och1p_complex)
   GDP-alpha-D-mannose[Golgi] + KLMA 20382 M8[Golgi] -> GDP[Golgi] + KLMA 20382 M8 GNG G1[Golgi]  (Golgi)

8863. KLMA 20382 M8 GLNG Golgi N linked glycosylation II sec MPOLI complex (KLMA_20382_GLNG_Golgi_N_linked_glycosylation_II_sec_MPOLI_complex)
   GDP-alpha-D-mannose[Golgi] + KLMA 20382 M8 GNG G1[Golgi] -> GDP[Golgi] + KLMA 20382 M8 GNG G2[Golgi]  (Golgi)

8864. KLMA 20382 M8 GLNG Golgi N linked glycosylation III sec MPoLII complex (KLMA_20382_GLNG_Golgi_N_linked_glycosylation_III_sec_MPoLII_complex)
   7.8 GDP-alpha-D-mannose[Golgi] + KLMA 20382 M8 GNG G2[Golgi] -> 7.8 GDP[Golgi] + KLMA 20382 M8 GNG G3[Golgi]  (Golgi)

8865. KLMA 20382 M8 GLNG Golgi N linked glycosylation II sec Mnn1p Mnn2p Mnn5p complex (KLMA_20382_GLNG_Golgi_N_linked_glycosylation_II_sec_Mnn1p_Mnn2p_Mnn5p_complex)
   GDP-alpha-D-mannose[Golgi] + KLMA 20382 M8 GNG G3[Golgi] -> GDP[Golgi] + KLMA 20382 M8 GNG G4[Golgi]  (Golgi)

8866. KLMA_20382_M8_GNG_G4 Mature (KLMA_20382_Mature)
   KLMA 20382 M8 GNG G4[Golgi] -> KLMA 20382 M8 GNG G4 mature[Golgi]  (Golgi)

8867. KLMA_20419 folding into lp (KLMA_20419_folding_lp)
   KLMA_20419_peptide -> KLMA_20419_folding  (lipid particle)

8868. KLMA_20419 Misfolding (KLMA_20419_misfold_lp)
   KLMA_20419_folding -> KLMA_20419_misfolding  (lipid particle)

8869. KLMA_20419 Misfolding (KLMA_20419_degradation_misfolding_lp)
   KLMA_20419_misfolding -> KLMA_20419_subunit  (lipid particle)

8870. KLMA 20497 M9 ERAD2B (KLMA_20497_ERAD2B)
   KLMA_20497_M9_misf -> KLMA_20497_M9_misf_G1  (endoplasmic reticulum)

8871. KLMA 20497 M9 GPImisfoldII (KLMA_20497_ERAD5B)
   KLMA_20497_M9_misf_G3 -> KLMA_20497_M9_misf_G4  (endoplasmic reticulum)

8872. KLMA 20497 M9 sec Cue1p Ubc6p Ubc7p Hrd1p Hrd3p Der1p complex (KLMA_20497_ERADM_sec_Cue1p_Ubc6p_Ubc7p_Hrd1p_Hrd3p_Der1p_complex)
   KLMA_20497_M9_misf_G4 -> KLMA_20497_M9_misf_G5  (endoplasmic reticulum)

8873. KLMA 20497 M9 ERADM2 sec Cue1p Ubc6p Ubc7p Doa10p complex (KLMA_20497_ERADM2_sec_Cue1p_Ubc6p_Ubc7p_Doa10p_complex)
   KLMA_20497_M9_misf_G4 -> KLMA_20497_M9_misf_G5  (endoplasmic reticulum)

8874. KLMA_20497_degradation_misfolding_c
   KLMA 20497 misfolding -> KLMA 20497 subunit  (cytoplasm)

8875. r_KLMA_20497_subunit_degradation
   482 ATP + 482 H2O + KLMA 20497 subunit -> 482 H+ + 482 ADP + 482 phosphate + 19 L-glycine + 34 L-serine + 8 L-glutamate + 12 L-glutamine + 6 L-aspartate + 20 L-alanine + 13 L-asparagine + 9 L-arginine + 16 L-threonine + 5 L-cysteine + 7 L-tryptophan + 11 L-methionine + 58 L-leucine + 26 L-valine + 33 L-isoleucine + 11 L-lysine + 22 L-proline + 4 L-histidine + 35 L-phenylalanine + 23 L-tyrosine  (cytoplasm)

8876. KLMA 20497 M9 cycle accumulation (KLMA_20497_cycle_accumulation)
   KLMA_20497_M9_misf -> KLMA_20497_M9_misf2  (endoplasmic reticulum)

8877. KLMA 20497 M8 GLNG Golgi N linked glycosylation I sec Och1p complex (KLMA_20497_GLNG_Golgi_N_linked_glycosylation_I_sec_Och1p_complex)
   2 GDP-alpha-D-mannose[Golgi] + KLMA 20497 M8[Golgi] -> 2 GDP[Golgi] + KLMA 20497 M8 GNG G1[Golgi]  (Golgi)

8878. KLMA 20497 M8 GLNG Golgi N linked glycosylation II sec MPOLI complex (KLMA_20497_GLNG_Golgi_N_linked_glycosylation_II_sec_MPOLI_complex)
   2 GDP-alpha-D-mannose[Golgi] + KLMA 20497 M8 GNG G1[Golgi] -> 2 GDP[Golgi] + KLMA 20497 M8 GNG G2[Golgi]  (Golgi)

8879. KLMA 20497 M8 GLNG Golgi N linked glycosylation III sec MPoLII complex (KLMA_20497_GLNG_Golgi_N_linked_glycosylation_III_sec_MPoLII_complex)
   15.6 GDP-alpha-D-mannose[Golgi] + KLMA 20497 M8 GNG G2[Golgi] -> 15.6 GDP[Golgi] + KLMA 20497 M8 GNG G3[Golgi]  (Golgi)

8880. KLMA 20497 M8 GLNG Golgi N linked glycosylation II sec Mnn1p Mnn2p Mnn5p complex (KLMA_20497_GLNG_Golgi_N_linked_glycosylation_II_sec_Mnn1p_Mnn2p_Mnn5p_complex)
   2 GDP-alpha-D-mannose[Golgi] + KLMA 20497 M8 GNG G3[Golgi] -> 2 GDP[Golgi] + KLMA 20497 M8 GNG G4[Golgi]  (Golgi)

8881. KLMA_20497_M8_GNG_G4 Mature (KLMA_20497_Mature)
   KLMA 20497 M8 GNG G4[Golgi] -> KLMA 20497 M8 GNG G4 mature[Golgi]  (Golgi)

8882. KLMA 20518 M9 ERAD2B (KLMA_20518_ERAD2B)
   KLMA_20518_M9_misf -> KLMA_20518_M9_misf_G1  (endoplasmic reticulum)

8883. KLMA 20518 M9 GPImisfoldII (KLMA_20518_ERAD5B)
   KLMA_20518_M9_misf_G3 -> KLMA_20518_M9_misf_G4  (endoplasmic reticulum)

8884. KLMA 20518 M9 sec Cue1p Ubc6p Ubc7p Hrd1p Hrd3p Der1p complex (KLMA_20518_ERADM_sec_Cue1p_Ubc6p_Ubc7p_Hrd1p_Hrd3p_Der1p_complex)
   KLMA_20518_M9_misf_G4 -> KLMA_20518_M9_misf_G5  (endoplasmic reticulum)

8885. KLMA 20518 M9 ERADM2 sec Cue1p Ubc6p Ubc7p Doa10p complex (KLMA_20518_ERADM2_sec_Cue1p_Ubc6p_Ubc7p_Doa10p_complex)
   KLMA_20518_M9_misf_G4 -> KLMA_20518_M9_misf_G5  (endoplasmic reticulum)

8886. KLMA_20518_degradation_misfolding_c
   KLMA 20518 misfolding -> KLMA 20518 subunit  (cytoplasm)

8887. r_KLMA_20518_subunit_degradation
   570 ATP + 570 H2O + KLMA 20518 subunit -> 570 H+ + 570 ADP + 570 phosphate + 28 L-glycine + 33 L-serine + 23 L-glutamate + 10 L-glutamine + 33 L-aspartate + 19 L-alanine + 26 L-asparagine + 20 L-arginine + 25 L-threonine + 5 L-cysteine + 16 L-tryptophan + 10 L-methionine + 40 L-leucine + 15 L-valine + 27 L-isoleucine + 22 L-lysine + 19 L-proline + 17 L-histidine + 24 L-phenylalanine + 28 L-tyrosine  (cytoplasm)

8888. KLMA 20518 M9 cycle accumulation (KLMA_20518_cycle_accumulation)
   KLMA_20518_M9_misf -> KLMA_20518_M9_misf2  (endoplasmic reticulum)

8889. KLMA 20518 M8 GLNG Golgi N linked glycosylation I sec Och1p complex (KLMA_20518_GLNG_Golgi_N_linked_glycosylation_I_sec_Och1p_complex)
   4 GDP-alpha-D-mannose[Golgi] + KLMA 20518 M8[Golgi] -> 4 GDP[Golgi] + KLMA 20518 M8 GNG G1[Golgi]  (Golgi)

8890. KLMA 20518 M8 GLNG Golgi N linked glycosylation II sec MPOLI complex (KLMA_20518_GLNG_Golgi_N_linked_glycosylation_II_sec_MPOLI_complex)
   4 GDP-alpha-D-mannose[Golgi] + KLMA 20518 M8 GNG G1[Golgi] -> 4 GDP[Golgi] + KLMA 20518 M8 GNG G2[Golgi]  (Golgi)

8891. KLMA 20518 M8 GLNG Golgi N linked glycosylation III sec MPoLII complex (KLMA_20518_GLNG_Golgi_N_linked_glycosylation_III_sec_MPoLII_complex)
   31.2 GDP-alpha-D-mannose[Golgi] + KLMA 20518 M8 GNG G2[Golgi] -> 31.2 GDP[Golgi] + KLMA 20518 M8 GNG G3[Golgi]  (Golgi)

8892. KLMA 20518 M8 GLNG Golgi N linked glycosylation II sec Mnn1p Mnn2p Mnn5p complex (KLMA_20518_GLNG_Golgi_N_linked_glycosylation_II_sec_Mnn1p_Mnn2p_Mnn5p_complex)
   4 GDP-alpha-D-mannose[Golgi] + KLMA 20518 M8 GNG G3[Golgi] -> 4 GDP[Golgi] + KLMA 20518 M8 GNG G4[Golgi]  (Golgi)

8893. KLMA_20518_M8_GNG_G4 Mature (KLMA_20518_Mature)
   KLMA 20518 M8 GNG G4[Golgi] -> KLMA 20518 M8 GNG G4 mature[Golgi]  (Golgi)

8894. KLMA_20518_M8_GNG_G4_mature_GLER3_final demand (KLMA_20518_GLER3_Final_demand)
   KLMA_20518_mature -> KLMA_20518_folding  (endoplasmic reticulum)

8895. KLMA_20562_ERAD2B
   KLMA_20562_misf -> KLMA_20562_misf_G1  (endoplasmic reticulum)

8896. KLMA_20562_ER no real function3 (KLMA_20562_ERAD3B)
   KLMA_20562_misf_G1 -> KLMA_20562_misf_G2  (endoplasmic reticulum)

8897. KLMA_20562_ER no real function4 (KLMA_20562_ERAD4B)
   KLMA_20562_misf_G2 -> KLMA_20562_misf_G3  (endoplasmic reticulum)

8898. KLMA 20562 GPImisfoldII (KLMA_20562_ERAD5B)
   KLMA_20562_misf_G3 -> KLMA_20562_misf_G4  (endoplasmic reticulum)

8899. KLMA_20562_Survaliancecplx formation of misfoled protein_Yos9p_Hrd3p_Hrd1p_Usa1p_Der1p (KLMA_20562_ERADL_sec_Cue1p_Ubc6p_Ubc7p_Yos9p_Hrd1p_Hrd3p_Der1p_Usa1p_complex)
   KLMA_20562_misf_G4 -> KLMA_20562_misf_G5  (endoplasmic reticulum)

8900. KLMA 20562 ERAD sec Dsk2p Rad23p Uba1p complex (KLMA_20562_ERAD7C_sec_Dsk2p_Rad23p_Uba1p_complex)
   KLMA 20562 misf G6 -> KLMA 20562 misfolding  (cytoplasm)

8901. KLMA_20562_degradation_misfolding_c
   KLMA 20562 misfolding -> KLMA 20562 subunit  (cytoplasm)

8902. r_KLMA_20562_subunit_degradation
   318 ATP + 318 H2O + KLMA 20562 subunit -> 318 H+ + 318 ADP + 318 phosphate + 11 L-glycine + 24 L-serine + 15 L-glutamate + 13 L-glutamine + 12 L-aspartate + 12 L-alanine + 16 L-asparagine + 11 L-arginine + 19 L-threonine + 3 L-cysteine + L-tryptophan + 8 L-methionine + 17 L-leucine + 14 L-valine + 19 L-isoleucine + 10 L-lysine + 13 L-proline + 7 L-histidine + 11 L-phenylalanine + 10 L-tyrosine  (cytoplasm)

8903. KLMA_20562_cycle_accumulation
   KLMA_20562_misf -> KLMA_20562_misf2  (endoplasmic reticulum)

8904. KLMA_20562 Mature (KLMA_20562_Mature)
   KLMA_20562[Golgi] -> KLMA 20562 mature[Golgi]  (Golgi)

8905. KLMA_20562_mature_GLER3_final demand (KLMA_20562_GLER3_Final_demand)
   KLMA_20562_mature -> KLMA_20562_folding  (endoplasmic reticulum)

8906. sec_Ypt1p_Uso1p_bug1p_Bet3p_Bet5p_Trs20p_Trs23p_Trs31p_Trs33p_complex_formation
   KLMA 70054 folding [vacuole] + KLMA 70075 folding [cytoplasm] + KLMA 20651 folding [cytoplasm] + KLMA 30248 folding[Golgi] [Golgi] + KLMA_40448_folding [endoplasmic reticulum] + KLMA 50462 folding [nucleus] + KLMA_60380_folding [endoplasmic reticulum] + KLMA_20562_folding [endoplasmic reticulum] + KLMA 60239 folding [cytoplasm] -> sec_Ypt1p_Uso1p_bug1p_Bet3p_Bet5p_Trs20p_Trs23p_Trs31p_Trs33p_complex[Golgi membrane] [Golgi membrane]

8907. KLMA_20667_DSB_PDI_II_PDI1_ERV2_Ero1p_complex Formation of folding complex with Kar2ATP and disulfide bond formation (KLMA_20667_DSB_PDI_II_sec_PDI1_ERV2_Ero1p_complex)
   PDI-ox + KLMA_20667_Kar2ATPcplx -> PDI + KLMA_20667_DSB  (endoplasmic reticulum)

8908. KLMA 20667 DSB M9 GPImisfoldII (KLMA_20667_ERAD5B)
   KLMA_20667_DSB_M9_misf_G3 -> KLMA_20667_DSB_M9_misf_G4  (endoplasmic reticulum)

8909. KLMA_20667_DSB_M9_Survaliancecplx formation of misfoled protein_Yos9p_Hrd3p_Hrd1p_Usa1p_Der1p (KLMA_20667_ERADL_sec_Cue1p_Ubc6p_Ubc7p_Yos9p_Hrd1p_Hrd3p_Der1p_Usa1p_complex)
   KLMA_20667_DSB_M9_misf_G4 -> KLMA_20667_DSB_M9_misf_G5  (endoplasmic reticulum)

8910. KLMA_20667_degradation_misfolding_c
   KLMA 20667 misfolding -> KLMA 20667 subunit  (cytoplasm)

8911. r_KLMA_20667_subunit_degradation
   691 ATP + 691 H2O + KLMA 20667 subunit -> 691 H+ + 691 ADP + 691 phosphate + 24 L-glycine + 41 L-serine + 43 L-glutamate + 19 L-glutamine + 42 L-aspartate + 21 L-alanine + 38 L-asparagine + 19 L-arginine + 29 L-threonine + 14 L-cysteine + 11 L-tryptophan + 9 L-methionine + 44 L-leucine + 29 L-valine + 24 L-isoleucine + 45 L-lysine + 18 L-proline + 6 L-histidine + 39 L-phenylalanine + 18 L-tyrosine  (cytoplasm)

8912. KLMA 20667 DSB M8 GLNG Golgi N linked glycosylation I sec Och1p complex (KLMA_20667_GLNG_Golgi_N_linked_glycosylation_I_sec_Och1p_complex)
   5 GDP-alpha-D-mannose[Golgi] + KLMA 20667 DSB M8[Golgi] -> 5 GDP[Golgi] + KLMA 20667 DSB M8 GNG G1[Golgi]  (Golgi)

8913. KLMA 20667 DSB M8 GLNG Golgi N linked glycosylation II sec MPOLI complex (KLMA_20667_GLNG_Golgi_N_linked_glycosylation_II_sec_MPOLI_complex)
   5 GDP-alpha-D-mannose[Golgi] + KLMA 20667 DSB M8 GNG G1[Golgi] -> 5 GDP[Golgi] + KLMA 20667 DSB M8 GNG G2[Golgi]  (Golgi)

8914. KLMA 20667 DSB M8 GLNG Golgi N linked glycosylation III sec MPoLII complex (KLMA_20667_GLNG_Golgi_N_linked_glycosylation_III_sec_MPoLII_complex)
   39 GDP-alpha-D-mannose[Golgi] + KLMA 20667 DSB M8 GNG G2[Golgi] -> 39 GDP[Golgi] + KLMA 20667 DSB M8 GNG G3[Golgi]  (Golgi)

8915. KLMA 20667 DSB M8 GLNG Golgi N linked glycosylation II sec Mnn1p Mnn2p Mnn5p complex (KLMA_20667_GLNG_Golgi_N_linked_glycosylation_II_sec_Mnn1p_Mnn2p_Mnn5p_complex)
   5 GDP-alpha-D-mannose[Golgi] + KLMA 20667 DSB M8 GNG G3[Golgi] -> 5 GDP[Golgi] + KLMA 20667 DSB M8 GNG G4[Golgi]  (Golgi)

8916. KLMA_20667_DSB_M8_GNG_G4 Mature (KLMA_20667_Mature)
   KLMA 20667 DSB M8 GNG G4[Golgi] -> KLMA 20667 DSB M8 GNG G4 mature[Golgi]  (Golgi)

8917. KLMA_30127 folding into v (KLMA_30127_folding_v)
   KLMA 30127 peptide -> KLMA 30127 folding  (vacuole)

8918. sec_Arf1p_Sec3p_Sec5p_Sec6p_Sec8p_Sec10p_Sec15p_Exo70p_Exo84p_Sec4p_Chc1p_Clc1p_complex_formation
   KLMA 50522 folding [vacuole] + KLMA 60505 folding[Golgi] [Golgi] + KLMA 20264 folding [cytoplasm] + KLMA 30180 folding [cytoplasm] + KLMA 50374 folding [cytoplasm] + KLMA 70168 folding [cytoplasm] + KLMA 20081 folding [cytoplasm] + KLMA 50557 folding [cytoplasm] + KLMA 30694 folding [cytoplasm] + KLMA 30171 folding [cytoplasm] + KLMA 20078 folding [cytoplasm] + KLMA 30127 folding [vacuole] -> sec Arf1p Sec3p Sec5p Sec6p Sec8p Sec10p Sec15p Exo70p Exo84p Sec4p Chc1p Clc1p complex [cytoplasm]

8919. KLMA_30127 Misfolding (KLMA_30127_misfold_v)
   KLMA 30127 folding -> KLMA 30127 misfolding  (vacuole)

8920. KLMA_30127 Misfolding (KLMA_30127_degradation_misfolding_v)
   KLMA 30127 misfolding -> KLMA 30127 subunit  (vacuole)

8921. KLMA_30141_ERAD2B
   KLMA_30141_misf -> KLMA_30141_misf_G1  (endoplasmic reticulum)

8922. KLMA_30141_ER no real function3 (KLMA_30141_ERAD3B)
   KLMA_30141_misf_G1 -> KLMA_30141_misf_G2  (endoplasmic reticulum)

8923. KLMA_30141_ER no real function4 (KLMA_30141_ERAD4B)
   KLMA_30141_misf_G2 -> KLMA_30141_misf_G3  (endoplasmic reticulum)

8924. KLMA 30141 GPImisfoldII (KLMA_30141_ERAD5B)
   KLMA_30141_misf_G3 -> KLMA_30141_misf_G4  (endoplasmic reticulum)

8925. KLMA_30141_Survaliancecplx formation of misfoled protein_Yos9p_Hrd3p_Hrd1p_Usa1p_Der1p (KLMA_30141_ERADL_sec_Cue1p_Ubc6p_Ubc7p_Yos9p_Hrd1p_Hrd3p_Der1p_Usa1p_complex)
   KLMA_30141_misf_G4 -> KLMA_30141_misf_G5  (endoplasmic reticulum)

8926. KLMA 30141 ERAD sec Dsk2p Rad23p Uba1p complex (KLMA_30141_ERAD7C_sec_Dsk2p_Rad23p_Uba1p_complex)
   KLMA 30141 misf G6 -> KLMA 30141 misfolding  (cytoplasm)

8927. KLMA_30141_degradation_misfolding_c
   KLMA 30141 misfolding -> KLMA 30141 subunit  (cytoplasm)

8928. r_KLMA_30141_subunit_degradation
   236 ATP + 236 H2O + KLMA 30141 subunit -> 236 H+ + 236 ADP + 236 phosphate + 10 L-glycine + 12 L-serine + 11 L-glutamate + 8 L-glutamine + 13 L-aspartate + 5 L-alanine + 11 L-asparagine + 13 L-arginine + 13 L-threonine + 2 L-cysteine + 2 L-tryptophan + L-methionine + 15 L-leucine + 22 L-valine + 6 L-isoleucine + 8 L-lysine + 4 L-proline + 4 L-histidine + 13 L-phenylalanine + 10 L-tyrosine  (cytoplasm)

8929. KLMA_30141_cycle_accumulation
   KLMA_30141_misf -> KLMA_30141_misf2  (endoplasmic reticulum)

8930. KLMA_30141 Mature (KLMA_30141_Mature)
   KLMA_30141[Golgi] -> KLMA 30141 mature[Golgi]  (Golgi)

8931. KLMA_30248_ERAD2B
   KLMA_30248_misf -> KLMA_30248_misf_G1  (endoplasmic reticulum)

8932. KLMA_30248_ER no real function3 (KLMA_30248_ERAD3B)
   KLMA_30248_misf_G1 -> KLMA_30248_misf_G2  (endoplasmic reticulum)

8933. KLMA_30248_ER no real function4 (KLMA_30248_ERAD4B)
   KLMA_30248_misf_G2 -> KLMA_30248_misf_G3  (endoplasmic reticulum)

8934. KLMA 30248 GPImisfoldII (KLMA_30248_ERAD5B)
   KLMA_30248_misf_G3 -> KLMA_30248_misf_G4  (endoplasmic reticulum)

8935. KLMA_30248_Survaliancecplx formation of misfoled protein_Yos9p_Hrd3p_Hrd1p_Usa1p_Der1p (KLMA_30248_ERADL_sec_Cue1p_Ubc6p_Ubc7p_Yos9p_Hrd1p_Hrd3p_Der1p_Usa1p_complex)
   KLMA_30248_misf_G4 -> KLMA_30248_misf_G5  (endoplasmic reticulum)

8936. KLMA 30248 ERAD sec Dsk2p Rad23p Uba1p complex (KLMA_30248_ERAD7C_sec_Dsk2p_Rad23p_Uba1p_complex)
   KLMA 30248 misf G6 -> KLMA 30248 misfolding  (cytoplasm)

8937. KLMA_30248_degradation_misfolding_c
   KLMA 30248 misfolding -> KLMA 30248 subunit  (cytoplasm)

8938. r_KLMA_30248_subunit_degradation
   270 ATP + 270 H2O + KLMA 30248 subunit -> 270 H+ + 270 ADP + 270 phosphate + 10 L-glycine + 22 L-serine + 12 L-glutamate + 6 L-glutamine + 12 L-aspartate + 9 L-alanine + 14 L-asparagine + 7 L-arginine + 16 L-threonine + 5 L-cysteine + 3 L-tryptophan + 6 L-methionine + 21 L-leucine + 14 L-valine + 13 L-isoleucine + 14 L-lysine + 7 L-proline + L-histidine + 11 L-phenylalanine + 6 L-tyrosine  (cytoplasm)

8939. KLMA_30248_cycle_accumulation
   KLMA_30248_misf -> KLMA_30248_misf2  (endoplasmic reticulum)

8940. KLMA_30248 Mature (KLMA_30248_Mature)
   KLMA_30248[Golgi] -> KLMA 30248 mature[Golgi]  (Golgi)

8941. KLMA 30248 mature transportFromGolgiToOthercompartment (KLMA_30248_transportFromGolgiToOthercompartment)
   KLMA 30248 mature[Golgi] -> KLMA 30248 folding[Golgi]  (Golgi)

8942. KLMA_30417_ERAD2B
   KLMA_30417_misf -> KLMA_30417_misf_G1  (endoplasmic reticulum)

8943. KLMA_30417_ER no real function3 (KLMA_30417_ERAD3B)
   KLMA_30417_misf_G1 -> KLMA_30417_misf_G2  (endoplasmic reticulum)

8944. KLMA_30417_ER no real function4 (KLMA_30417_ERAD4B)
   KLMA_30417_misf_G2 -> KLMA_30417_misf_G3  (endoplasmic reticulum)

8945. KLMA 30417 GPImisfoldII (KLMA_30417_ERAD5B)
   KLMA_30417_misf_G3 -> KLMA_30417_misf_G4  (endoplasmic reticulum)

8946. KLMA_30417_Survaliancecplx formation of misfoled protein_Yos9p_Hrd3p_Hrd1p_Usa1p_Der1p (KLMA_30417_ERADL_sec_Cue1p_Ubc6p_Ubc7p_Yos9p_Hrd1p_Hrd3p_Der1p_Usa1p_complex)
   KLMA_30417_misf_G4 -> KLMA_30417_misf_G5  (endoplasmic reticulum)

8947. KLMA 30417 ERAD sec Dsk2p Rad23p Uba1p complex (KLMA_30417_ERAD7C_sec_Dsk2p_Rad23p_Uba1p_complex)
   KLMA 30417 misf G6 -> KLMA 30417 misfolding  (cytoplasm)

8948. KLMA_30417_degradation_misfolding_c
   KLMA 30417 misfolding -> KLMA 30417 subunit  (cytoplasm)

8949. r_KLMA_30417_subunit_degradation
   791 ATP + 791 H2O + KLMA 30417 subunit -> 791 H+ + 791 ADP + 791 phosphate + 36 L-glycine + 67 L-serine + 35 L-glutamate + 32 L-glutamine + 37 L-aspartate + 34 L-alanine + 46 L-asparagine + 14 L-arginine + 31 L-threonine + 4 L-cysteine + 5 L-tryptophan + 13 L-methionine + 60 L-leucine + 45 L-valine + 26 L-isoleucine + 59 L-lysine + 14 L-proline + 9 L-histidine + 29 L-phenylalanine + 14 L-tyrosine  (cytoplasm)

8950. KLMA_30417_cycle_accumulation
   KLMA_30417_misf -> KLMA_30417_misf2  (endoplasmic reticulum)

8951. KLMA_30417 Mature (KLMA_30417_Mature)
   KLMA_30417[Golgi] -> KLMA 30417 mature[Golgi]  (Golgi)

8952. KLMA_30483_ERAD2B
   KLMA_30483_misf -> KLMA_30483_misf_G1  (endoplasmic reticulum)

8953. KLMA_30483_ER no real function3 (KLMA_30483_ERAD3B)
   KLMA_30483_misf_G1 -> KLMA_30483_misf_G2  (endoplasmic reticulum)

8954. KLMA_30483_ER no real function4 (KLMA_30483_ERAD4B)
   KLMA_30483_misf_G2 -> KLMA_30483_misf_G3  (endoplasmic reticulum)

8955. KLMA 30483 GPImisfoldII (KLMA_30483_ERAD5B)
   KLMA_30483_misf_G3 -> KLMA_30483_misf_G4  (endoplasmic reticulum)

8956. KLMA 30483 sec Cue1p Ubc6p Ubc7p Hrd1p Hrd3p Der1p complex (KLMA_30483_ERADM_sec_Cue1p_Ubc6p_Ubc7p_Hrd1p_Hrd3p_Der1p_complex)
   KLMA_30483_misf_G4 -> KLMA_30483_misf_G5  (endoplasmic reticulum)

8957. KLMA_30483_ERADM2_sec_Cue1p_Ubc6p_Ubc7p_Doa10p_complex
   KLMA_30483_misf_G4 -> KLMA_30483_misf_G5  (endoplasmic reticulum)

8958. KLMA 30483 ERAD sec Dsk2p Rad23p Uba1p complex (KLMA_30483_ERAD7C_sec_Dsk2p_Rad23p_Uba1p_complex)
   KLMA 30483 misf G6 -> KLMA 30483 misfolding  (cytoplasm)

8959. KLMA_30483_degradation_misfolding_c
   KLMA 30483 misfolding -> KLMA 30483 subunit  (cytoplasm)

8960. r_KLMA_30483_subunit_degradation
   438 ATP + 438 H2O + KLMA 30483 subunit -> 438 H+ + 438 ADP + 438 phosphate + 21 L-glycine + 37 L-serine + 20 L-glutamate + 18 L-glutamine + 9 L-aspartate + 28 L-alanine + 19 L-asparagine + 9 L-arginine + 25 L-threonine + L-cysteine + L-tryptophan + 9 L-methionine + 29 L-leucine + 17 L-valine + 23 L-isoleucine + 23 L-lysine + 16 L-proline + 4 L-histidine + 18 L-phenylalanine + 11 L-tyrosine  (cytoplasm)

8961. KLMA_30483_cycle_accumulation
   KLMA_30483_misf -> KLMA_30483_misf2  (endoplasmic reticulum)

8962. KLMA_30483 Mature (KLMA_30483_Mature)
   KLMA_30483[Golgi] -> KLMA 30483 mature[Golgi]  (Golgi)

8963. KLMA 30502 OG M1 M9 ERAD2B (KLMA_30502_ERAD2B)
   KLMA_30502_OG_M1_M9_misf -> KLMA_30502_OG_M1_M9_misf_G1  (endoplasmic reticulum)

8964. KLMA 30502 OG M1 M9 GPImisfoldII (KLMA_30502_ERAD5B)
   KLMA_30502_OG_M1_M9_misf_G3 -> KLMA_30502_OG_M1_M9_misf_G4  (endoplasmic reticulum)

8965. KLMA 30502 OG M1 M9 sec Cue1p Ubc6p Ubc7p Hrd1p Hrd3p Der1p complex (KLMA_30502_ERADM_sec_Cue1p_Ubc6p_Ubc7p_Hrd1p_Hrd3p_Der1p_complex)
   KLMA_30502_OG_M1_M9_misf_G4 -> KLMA_30502_OG_M1_M9_misf_G5  (endoplasmic reticulum)

8966. KLMA 30502 OG M1 M9 ERADM2 sec Cue1p Ubc6p Ubc7p Doa10p complex (KLMA_30502_ERADM2_sec_Cue1p_Ubc6p_Ubc7p_Doa10p_complex)
   KLMA_30502_OG_M1_M9_misf_G4 -> KLMA_30502_OG_M1_M9_misf_G5  (endoplasmic reticulum)

8967. KLMA_30502_degradation_misfolding_c
   KLMA 30502 misfolding -> KLMA 30502 subunit  (cytoplasm)

8968. r_KLMA_30502_subunit_degradation
   1281 ATP + 1281 H2O + KLMA 30502 subunit -> 1281 H+ + 1281 ADP + 1281 phosphate + 28 L-glycine + 152 L-serine + 106 L-glutamate + 22 L-glutamine + 58 L-aspartate + 66 L-alanine + 48 L-asparagine + 15 L-arginine + 120 L-threonine + 3 L-cysteine + L-tryptophan + 12 L-methionine + 61 L-leucine + 89 L-valine + 65 L-isoleucine + 62 L-lysine + 28 L-proline + 17 L-histidine + 20 L-phenylalanine + 14 L-tyrosine  (cytoplasm)

8969. KLMA 30502 OG M1 M9 cycle accumulation (KLMA_30502_cycle_accumulation)
   KLMA_30502_OG_M1_M9_misf -> KLMA_30502_OG_M1_M9_misf2  (endoplasmic reticulum)

8970. KLMA 30502 OG M1 M8 GLNG Golgi N linked glycosylation I sec Och1p complex (KLMA_30502_GLNG_Golgi_N_linked_glycosylation_I_sec_Och1p_complex)
   5 GDP-alpha-D-mannose[Golgi] + KLMA 30502 OG M1 M8[Golgi] -> 5 GDP[Golgi] + KLMA 30502 OG M1 M8 GNG G1[Golgi]  (Golgi)

8971. KLMA 30502 OG M1 M8 GLNG Golgi N linked glycosylation II sec MPOLI complex (KLMA_30502_GLNG_Golgi_N_linked_glycosylation_II_sec_MPOLI_complex)
   5 GDP-alpha-D-mannose[Golgi] + KLMA 30502 OG M1 M8 GNG G1[Golgi] -> 5 GDP[Golgi] + KLMA 30502 OG M1 M8 GNG G2[Golgi]  (Golgi)

8972. KLMA 30502 OG M1 M8 GLNG Golgi N linked glycosylation III sec MPoLII complex (KLMA_30502_GLNG_Golgi_N_linked_glycosylation_III_sec_MPoLII_complex)
   39 GDP-alpha-D-mannose[Golgi] + KLMA 30502 OG M1 M8 GNG G2[Golgi] -> 39 GDP[Golgi] + KLMA 30502 OG M1 M8 GNG G3[Golgi]  (Golgi)

8973. KLMA 30502 OG M1 M8 GLNG Golgi N linked glycosylation II sec Mnn1p Mnn2p Mnn5p complex (KLMA_30502_GLNG_Golgi_N_linked_glycosylation_II_sec_Mnn1p_Mnn2p_Mnn5p_complex)
   5 GDP-alpha-D-mannose[Golgi] + KLMA 30502 OG M1 M8 GNG G3[Golgi] -> 5 GDP[Golgi] + KLMA 30502 OG M1 M8 GNG G4[Golgi]  (Golgi)

8974. KLMA 30502 OG M1 M8 GNG G4 GLOG Golgi O linked manosylation I sec Kre2p ktr1p ktr3p complex (KLMA_30502_GLOG_Golgi_O_linked_manosylation_I_sec_Kre2p_ktr1p_ktr3p_complex)
   15 GDP-alpha-D-mannose[Golgi] + KLMA 30502 OG M1 M8 GNG G4[Golgi] -> 15 GDP[Golgi] + KLMA 30502 OG M1 M8 GNG G4 GOG G1[Golgi]  (Golgi)

8975. KLMA 30502 OG M1 M8 GNG G4 GLOG Golgi O linked manosylation II sec Mnn1p complex (KLMA_30502_GLOG_Golgi_O_linked_manosylation_II_sec_Mnn1p_complex)
   10 GDP-alpha-D-mannose[Golgi] + KLMA 30502 OG M1 M8 GNG G4 GOG G1[Golgi] -> 10 GDP[Golgi] + KLMA 30502 OG M1 M8 GNG G4 GOG G2[Golgi]  (Golgi)

8976. KLMA_30502_OG_M1_M8_GNG_G4_GOG_G2 Mature (KLMA_30502_Mature)
   KLMA 30502 OG M1 M8 GNG G4 GOG G2[Golgi] -> KLMA 30502 OG M1 M8 GNG G4 GOG G2 mature[Golgi]  (Golgi)

8977. KLMA 30512 M9 ERAD2B (KLMA_30512_ERAD2B)
   KLMA_30512_M9_misf -> KLMA_30512_M9_misf_G1  (endoplasmic reticulum)

8978. KLMA 30512 M9 GPImisfoldII (KLMA_30512_ERAD5B)
   KLMA_30512_M9_misf_G3 -> KLMA_30512_M9_misf_G4  (endoplasmic reticulum)

8979. KLMA 30512 M9 sec Cue1p Ubc6p Ubc7p Hrd1p Hrd3p Der1p complex (KLMA_30512_ERADM_sec_Cue1p_Ubc6p_Ubc7p_Hrd1p_Hrd3p_Der1p_complex)
   KLMA_30512_M9_misf_G4 -> KLMA_30512_M9_misf_G5  (endoplasmic reticulum)

8980. KLMA 30512 M9 ERADM2 sec Cue1p Ubc6p Ubc7p Doa10p complex (KLMA_30512_ERADM2_sec_Cue1p_Ubc6p_Ubc7p_Doa10p_complex)
   KLMA_30512_M9_misf_G4 -> KLMA_30512_M9_misf_G5  (endoplasmic reticulum)

8981. KLMA_30512_degradation_misfolding_c
   KLMA 30512 misfolding -> KLMA 30512 subunit  (cytoplasm)

8982. r_KLMA_30512_subunit_degradation
   403 ATP + 403 H2O + KLMA 30512 subunit -> 403 H+ + 403 ADP + 403 phosphate + 15 L-glycine + 19 L-serine + 27 L-glutamate + 11 L-glutamine + 20 L-aspartate + 15 L-alanine + 14 L-asparagine + 18 L-arginine + 7 L-threonine + 4 L-cysteine + 14 L-tryptophan + 8 L-methionine + 29 L-leucine + 20 L-valine + 18 L-isoleucine + 17 L-lysine + 11 L-proline + 7 L-histidine + 21 L-phenylalanine + 16 L-tyrosine  (cytoplasm)

8983. KLMA 30512 M9 cycle accumulation (KLMA_30512_cycle_accumulation)
   KLMA_30512_M9_misf -> KLMA_30512_M9_misf2  (endoplasmic reticulum)

8984. KLMA 30512 M8 GLNG Golgi N linked glycosylation I sec Och1p complex (KLMA_30512_GLNG_Golgi_N_linked_glycosylation_I_sec_Och1p_complex)
   GDP-alpha-D-mannose[Golgi] + KLMA 30512 M8[Golgi] -> GDP[Golgi] + KLMA 30512 M8 GNG G1[Golgi]  (Golgi)

8985. KLMA 30512 M8 GLNG Golgi N linked glycosylation II sec MPOLI complex (KLMA_30512_GLNG_Golgi_N_linked_glycosylation_II_sec_MPOLI_complex)
   GDP-alpha-D-mannose[Golgi] + KLMA 30512 M8 GNG G1[Golgi] -> GDP[Golgi] + KLMA 30512 M8 GNG G2[Golgi]  (Golgi)

8986. KLMA 30512 M8 GLNG Golgi N linked glycosylation III sec MPoLII complex (KLMA_30512_GLNG_Golgi_N_linked_glycosylation_III_sec_MPoLII_complex)
   7.8 GDP-alpha-D-mannose[Golgi] + KLMA 30512 M8 GNG G2[Golgi] -> 7.8 GDP[Golgi] + KLMA 30512 M8 GNG G3[Golgi]  (Golgi)

8987. KLMA 30512 M8 GLNG Golgi N linked glycosylation II sec Mnn1p Mnn2p Mnn5p complex (KLMA_30512_GLNG_Golgi_N_linked_glycosylation_II_sec_Mnn1p_Mnn2p_Mnn5p_complex)
   GDP-alpha-D-mannose[Golgi] + KLMA 30512 M8 GNG G3[Golgi] -> GDP[Golgi] + KLMA 30512 M8 GNG G4[Golgi]  (Golgi)

8988. KLMA_30512_M8_GNG_G4 Mature (KLMA_30512_Mature)
   KLMA 30512 M8 GNG G4[Golgi] -> KLMA 30512 M8 GNG G4 mature[Golgi]  (Golgi)

8989. KLMA_30512_M8_GNG_G4_mature_GLER3_final demand (KLMA_30512_GLER3_Final_demand)
   KLMA_30512_mature -> KLMA_30512_folding  (endoplasmic reticulum)

8990. KLMA 40137 M9 ERAD2B (KLMA_40137_ERAD2B)
   KLMA_40137_M9_misf -> KLMA_40137_M9_misf_G1  (endoplasmic reticulum)

8991. KLMA 40137 M9 GPImisfoldII (KLMA_40137_ERAD5B)
   KLMA_40137_M9_misf_G3 -> KLMA_40137_M9_misf_G4  (endoplasmic reticulum)

8992. KLMA 40137 M9 sec Cue1p Ubc6p Ubc7p Hrd1p Hrd3p Der1p complex (KLMA_40137_ERADM_sec_Cue1p_Ubc6p_Ubc7p_Hrd1p_Hrd3p_Der1p_complex)
   KLMA_40137_M9_misf_G4 -> KLMA_40137_M9_misf_G5  (endoplasmic reticulum)

8993. KLMA 40137 M9 ERADM2 sec Cue1p Ubc6p Ubc7p Doa10p complex (KLMA_40137_ERADM2_sec_Cue1p_Ubc6p_Ubc7p_Doa10p_complex)
   KLMA_40137_M9_misf_G4 -> KLMA_40137_M9_misf_G5  (endoplasmic reticulum)

8994. KLMA_40137_degradation_misfolding_c
   KLMA 40137 misfolding -> KLMA 40137 subunit  (cytoplasm)

8995. r_KLMA_40137_subunit_degradation
   726 ATP + 726 H2O + KLMA 40137 subunit -> 726 H+ + 726 ADP + 726 phosphate + 35 L-glycine + 40 L-serine + 23 L-glutamate + 16 L-glutamine + 23 L-aspartate + 44 L-alanine + 29 L-asparagine + 21 L-arginine + 33 L-threonine + 6 L-cysteine + 15 L-tryptophan + 10 L-methionine + 73 L-leucine + 41 L-valine + 39 L-isoleucine + 22 L-lysine + 22 L-proline + 10 L-histidine + 32 L-phenylalanine + 26 L-tyrosine  (cytoplasm)

8996. KLMA 40137 M9 cycle accumulation (KLMA_40137_cycle_accumulation)
   KLMA_40137_M9_misf -> KLMA_40137_M9_misf2  (endoplasmic reticulum)

8997. KLMA 40137 M8 GLNG Golgi N linked glycosylation I sec Och1p complex (KLMA_40137_GLNG_Golgi_N_linked_glycosylation_I_sec_Och1p_complex)
   GDP-alpha-D-mannose[Golgi] + KLMA 40137 M8[Golgi] -> GDP[Golgi] + KLMA 40137 M8 GNG G1[Golgi]  (Golgi)

8998. KLMA 40137 M8 GLNG Golgi N linked glycosylation II sec MPOLI complex (KLMA_40137_GLNG_Golgi_N_linked_glycosylation_II_sec_MPOLI_complex)
   GDP-alpha-D-mannose[Golgi] + KLMA 40137 M8 GNG G1[Golgi] -> GDP[Golgi] + KLMA 40137 M8 GNG G2[Golgi]  (Golgi)

8999. KLMA 40137 M8 GLNG Golgi N linked glycosylation III sec MPoLII complex (KLMA_40137_GLNG_Golgi_N_linked_glycosylation_III_sec_MPoLII_complex)
   7.8 GDP-alpha-D-mannose[Golgi] + KLMA 40137 M8 GNG G2[Golgi] -> 7.8 GDP[Golgi] + KLMA 40137 M8 GNG G3[Golgi]  (Golgi)

9000. KLMA 40137 M8 GLNG Golgi N linked glycosylation II sec Mnn1p Mnn2p Mnn5p complex (KLMA_40137_GLNG_Golgi_N_linked_glycosylation_II_sec_Mnn1p_Mnn2p_Mnn5p_complex)
   GDP-alpha-D-mannose[Golgi] + KLMA 40137 M8 GNG G3[Golgi] -> GDP[Golgi] + KLMA 40137 M8 GNG G4[Golgi]  (Golgi)

9001. KLMA_40137_M8_GNG_G4 Mature (KLMA_40137_Mature)
   KLMA 40137 M8 GNG G4[Golgi] -> KLMA 40137 M8 GNG G4 mature[Golgi]  (Golgi)

9002. KLMA_40137_M8_GNG_G4_mature_GLER3_final demand (KLMA_40137_GLER3_Final_demand)
   KLMA_40137_mature -> KLMA_40137_folding  (endoplasmic reticulum)

9003. KLMA_40289_ERAD2B
   KLMA_40289_misf -> KLMA_40289_misf_G1  (endoplasmic reticulum)

9004. KLMA_40289_ER no real function3 (KLMA_40289_ERAD3B)
   KLMA_40289_misf_G1 -> KLMA_40289_misf_G2  (endoplasmic reticulum)

9005. KLMA_40289_ER no real function4 (KLMA_40289_ERAD4B)
   KLMA_40289_misf_G2 -> KLMA_40289_misf_G3  (endoplasmic reticulum)

9006. KLMA 40289 GPImisfoldII (KLMA_40289_ERAD5B)
   KLMA_40289_misf_G3 -> KLMA_40289_misf_G4  (endoplasmic reticulum)

9007. KLMA_40289_Survaliancecplx formation of misfoled protein_Yos9p_Hrd3p_Hrd1p_Usa1p_Der1p (KLMA_40289_ERADL_sec_Cue1p_Ubc6p_Ubc7p_Yos9p_Hrd1p_Hrd3p_Der1p_Usa1p_complex)
   KLMA_40289_misf_G4 -> KLMA_40289_misf_G5  (endoplasmic reticulum)

9008. KLMA 40289 ERAD sec Dsk2p Rad23p Uba1p complex (KLMA_40289_ERAD7C_sec_Dsk2p_Rad23p_Uba1p_complex)
   KLMA 40289 misf G6 -> KLMA 40289 misfolding  (cytoplasm)

9009. KLMA_40289_degradation_misfolding_c
   KLMA 40289 misfolding -> KLMA 40289 subunit  (cytoplasm)

9010. r_KLMA_40289_subunit_degradation
   202 ATP + 202 H2O + KLMA 40289 subunit -> 202 H+ + 202 ADP + 202 phosphate + 4 L-glycine + 14 L-serine + 12 L-glutamate + 6 L-glutamine + 12 L-aspartate + 7 L-alanine + 5 L-asparagine + 8 L-arginine + 9 L-threonine + 3 L-cysteine + L-tryptophan + 8 L-methionine + 15 L-leucine + 9 L-valine + 16 L-isoleucine + 11 L-lysine + L-proline + 3 L-histidine + 6 L-phenylalanine + 7 L-tyrosine  (cytoplasm)

9011. KLMA_40289_cycle_accumulation
   KLMA_40289_misf -> KLMA_40289_misf2  (endoplasmic reticulum)

9012. KLMA_40289 Mature (KLMA_40289_Mature)
   KLMA_40289[Golgi] -> KLMA 40289 mature[Golgi]  (Golgi)

9013. KLMA 40289 mature transportFromGolgiToOthercompartment (KLMA_40289_transportFromGolgiToOthercompartment)
   KLMA 40289 mature[Golgi] -> KLMA 40289 folding[Golgi]  (Golgi)

9014. sec_Arf1p_Pep12p_Swa2p_Chc1p_Clc1p_Apl4p_Apl2p_Apm1p_Aps1p_complex_formation
   KLMA_10689_folding [cell envelope] + KLMA 60505 folding[Golgi] [Golgi] + 2 KLMA 70137 folding [cytoplasm] + KLMA 30340 folding [cytoplasm] + KLMA 20264 folding [cytoplasm] + KLMA 30180 folding [cytoplasm] + KLMA 30117 folding [cytoplasm] + KLMA 50404 folding [cytoplasm] + KLMA 40289 folding[Golgi] [Golgi] -> sec_Arf1p_Pep12p_Swa2p_Chc1p_Clc1p_Apl4p_Apl2p_Apm1p_Aps1p_complex[Golgi membrane] [Golgi membrane]

9015. sec_Gga1p_Gga2p_Arf1p_Apl4p_Apl2p_Apm1p_Aps1p_Chc1p_Clc1p_Pep12p_Vps45p_Vps5p_Swa2p_complex_formation
   KLMA_10689_folding [cell envelope] + KLMA 60505 folding[Golgi] [Golgi] + KLMA 70137 folding [cytoplasm] + KLMA 30340 folding [cytoplasm] + KLMA 20264 folding [cytoplasm] + KLMA 30180 folding [cytoplasm] + KLMA 30117 folding [cytoplasm] + KLMA 50404 folding [cytoplasm] + KLMA 40289 folding[Golgi] [Golgi] + KLMA 20450 folding [cytoplasm] + KLMA_70279_folding [cell envelope] + KLMA 30270 folding [cytoplasm] -> sec Gga1p Gga2p Arf1p Apl4p Apl2p Apm1p Aps1p Chc1p Clc1p Pep12p Vps45p Vps5p Swa2p complex [cytoplasm]

9016. KLMA_40448_ERAD2B
   KLMA_40448_misf -> KLMA_40448_misf_G1  (endoplasmic reticulum)

9017. KLMA_40448_ER no real function3 (KLMA_40448_ERAD3B)
   KLMA_40448_misf_G1 -> KLMA_40448_misf_G2  (endoplasmic reticulum)

9018. KLMA_40448_ER no real function4 (KLMA_40448_ERAD4B)
   KLMA_40448_misf_G2 -> KLMA_40448_misf_G3  (endoplasmic reticulum)

9019. KLMA 40448 GPImisfoldII (KLMA_40448_ERAD5B)
   KLMA_40448_misf_G3 -> KLMA_40448_misf_G4  (endoplasmic reticulum)

9020. KLMA_40448_Survaliancecplx formation of misfoled protein_Yos9p_Hrd3p_Hrd1p_Usa1p_Der1p (KLMA_40448_ERADL_sec_Cue1p_Ubc6p_Ubc7p_Yos9p_Hrd1p_Hrd3p_Der1p_Usa1p_complex)
   KLMA_40448_misf_G4 -> KLMA_40448_misf_G5  (endoplasmic reticulum)

9021. KLMA 40448 ERAD sec Dsk2p Rad23p Uba1p complex (KLMA_40448_ERAD7C_sec_Dsk2p_Rad23p_Uba1p_complex)
   KLMA 40448 misf G6 -> KLMA 40448 misfolding  (cytoplasm)

9022. KLMA_40448_degradation_misfolding_c
   KLMA 40448 misfolding -> KLMA 40448 subunit  (cytoplasm)

9023. r_KLMA_40448_subunit_degradation
   188 ATP + 188 H2O + KLMA 40448 subunit -> 188 H+ + 188 ADP + 188 phosphate + 5 L-glycine + 11 L-serine + 7 L-glutamate + 3 L-glutamine + 7 L-aspartate + 6 L-alanine + 7 L-asparagine + 6 L-arginine + 11 L-threonine + 3 L-cysteine + 2 L-tryptophan + 6 L-methionine + 15 L-leucine + 7 L-valine + 14 L-isoleucine + 12 L-lysine + 3 L-proline + 8 L-histidine + 6 L-phenylalanine + 7 L-tyrosine  (cytoplasm)

9024. KLMA_40448_cycle_accumulation
   KLMA_40448_misf -> KLMA_40448_misf2  (endoplasmic reticulum)

9025. KLMA_40448 Mature (KLMA_40448_Mature)
   KLMA_40448[Golgi] -> KLMA 40448 mature[Golgi]  (Golgi)

9026. KLMA_40448_mature_GLER3_final demand (KLMA_40448_GLER3_Final_demand)
   KLMA_40448_mature -> KLMA_40448_folding  (endoplasmic reticulum)

9027. KLMA 40481 OG M1 M9 ERAD2B (KLMA_40481_ERAD2B)
   KLMA_40481_OG_M1_M9_misf -> KLMA_40481_OG_M1_M9_misf_G1  (endoplasmic reticulum)

9028. KLMA 40481 OG M1 M9 GPImisfoldII (KLMA_40481_ERAD5B)
   KLMA_40481_OG_M1_M9_misf_G3 -> KLMA_40481_OG_M1_M9_misf_G4  (endoplasmic reticulum)

9029. KLMA_40481_OG_M1_M9_Survaliancecplx formation of misfoled protein_Yos9p_Hrd3p_Hrd1p_Usa1p_Der1p (KLMA_40481_ERADL_sec_Cue1p_Ubc6p_Ubc7p_Yos9p_Hrd1p_Hrd3p_Der1p_Usa1p_complex)
   KLMA_40481_OG_M1_M9_misf_G4 -> KLMA_40481_OG_M1_M9_misf_G5  (endoplasmic reticulum)

9030. KLMA_40481_degradation_misfolding_c
   KLMA 40481 misfolding -> KLMA 40481 subunit  (cytoplasm)

9031. r_KLMA_40481_subunit_degradation
   984 ATP + 984 H2O + KLMA 40481 subunit -> 984 H+ + 984 ADP + 984 phosphate + 41 L-glycine + 59 L-serine + 39 L-glutamate + 19 L-glutamine + 48 L-aspartate + 35 L-alanine + 41 L-asparagine + 38 L-arginine + 53 L-threonine + 7 L-cysteine + 15 L-tryptophan + 20 L-methionine + 87 L-leucine + 40 L-valine + 35 L-isoleucine + 49 L-lysine + 36 L-proline + 16 L-histidine + 41 L-phenylalanine + 39 L-tyrosine  (cytoplasm)

9032. KLMA 40481 OG M1 M9 cycle accumulation (KLMA_40481_cycle_accumulation)
   KLMA_40481_OG_M1_M9_misf -> KLMA_40481_OG_M1_M9_misf2  (endoplasmic reticulum)